SER transport in Acinetobacter baumannii AYE
Subsystem of abamodel (karthik1290/Metrec), a genome-scale metabolic model of Acinetobacter baumannii AYE. It holds 3 reactions.

- ATP => Orthophosphate + ADP + L-Serine in the cytoplasm or cytosol. R854, no gene assigned.
- External proton + L-Serine <=> in the cytoplasm or cytosol. R853, no gene assigned.
- External proton => L-Serine in the cytoplasm or cytosol. R855, no gene assigned.